L-leucine degradation I in an organism or community that the file does not name
Subsystem of GCA_001314995.1 (dienerlab/2026_strain_course), a genome-scale metabolic model of an organism or community that the file does not name. It holds 7 reactions and 7 genes.

reaction | equation | compartment | EC | gene rule | PMID
L-Leucine:2-oxoglutarate aminotransferase | 2-Oxoglutarate + L-Leucine <=> L-Glutamate + 4MOP | cytosol | 2.6.1.42 | CP012938_1_1104 or CP012938_1_3938 | -
L-Valine:2-oxoglutarate aminotransferase | 2-Oxoglutarate + L-Valine <=> L-Glutamate + 3-Methyl-2-oxobutanoate | cytosol | 2.6.1.42 | CP012938_1_1104 or CP012938_1_3938 | -
L-Isoleucine:2-oxoglutarate aminotransferase | 2-Oxoglutarate + L-Isoleucine <=> L-Glutamate + 3MOP | cytosol | 2.6.1.42 | CP012938_1_1104 or CP012938_1_3938 | -
(S)-3-methyl-2-oxopentanoate:NAD+ 2-oxidoreductase (CoA-methylbutanoylating) | NAD + CoA + 3MOP => CO2 + NADH + 2-Methylbutyryl-CoA | cytosol | 1.2.1.25 | CP012938_1_156 or CP012938_1_157 | -
3-methyl-2-oxobutanoate:NAD+ oxidoreductase (CoA-mehtylpropanoylating) | NAD + CoA + 3-Methyl-2-oxobutanoate => CO2 + NADH + Isobutyryl-CoA | cytosol | 1.2.1.25 | CP012938_1_156 or CP012938_1_157 | -
4-methyl-2-oxopentanoate:NAD+ oxidoreductase (CoA-mehtylpropanoylating) | NAD + CoA + 4MOP => CO2 + NADH + Isovaleryl-CoA | cytosol | 1.2.1.25 | CP012938_1_156 or CP012938_1_157 | -
3-Methylcrotonoyl-CoA:carbon-dioxide ligase (ADP-forming) | ATP + H2CO3 + Dimethylacryloyl-CoA => H+ + ADP + Phosphate + 3-Methylglutaconyl-CoA | cytosol | 6.4.1.4 | (CP012938_1_1466 or CP012938_1_1902) and CP012938_1_1467 | -

Genes: CP012938_1_1104, CP012938_1_3938, CP012938_1_156, CP012938_1_157, CP012938_1_1466, CP012938_1_1902, CP012938_1_1467